A KEGG organism pathway
Organism: Nicoliella spurrieriana (Prokaryotes > Bacteria > Bacilli > Nicoliella)
The steps and any description are KEGG's general ones. This genome's genes are matched to them by orthology.

Reaction sequence 1
Step 1: L-Aspartate => 4-Phospho-L-aspartate. ATP + L-Aspartate <=> ADP + 4-Phospho-L-aspartate (R00480, EC 2.7.2.4). Catalysed by aspartate kinase: MOO44_00780, MOO44_04850.
Step 2: 4-Phospho-L-aspartate => L-Aspartate 4-semialdehyde. L-Aspartate 4-semialdehyde + Orthophosphate + NADP+ <=> 4-Phospho-L-aspartate + NADPH + H+ (R02291, EC 1.2.1.11). Catalysed by aspartate-semialdehyde dehydrogenase: MOO44_04885.
Step 3: L-Aspartate 4-semialdehyde => (2S,4S)-4-Hydroxy-2,3,4,5-tetrahydrodipicolinate. L-Aspartate 4-semialdehyde + Pyruvate <=> (2S,4S)-4-Hydroxy-2,3,4,5-tetrahydrodipicolinate + H2O (R10147, EC 4.3.3.7). Catalysed by 4-hydroxy-tetrahydrodipicolinate synthase: dapA (MOO44_04870).
Step 4: (2S,4S)-4-Hydroxy-2,3,4,5-tetrahydrodipicolinate => 2,3,4,5-Tetrahydrodipicolinate. 2,3,4,5-Tetrahydrodipicolinate + NAD+ + H2O <=> (2S,4S)-4-Hydroxy-2,3,4,5-tetrahydrodipicolinate + NADH + H+ (R04198, EC 1.17.1.8). Catalysed by 4-hydroxy-tetrahydrodipicolinate reductase: dapB (MOO44_04875). Alternatively: 2,3,4,5-Tetrahydrodipicolinate + NADP+ + H2O <=> (2S,4S)-4-Hydroxy-2,3,4,5-tetrahydrodipicolinate + NADPH + H+ (R04199, EC 1.17.1.8). Catalysed by 4-hydroxy-tetrahydrodipicolinate reductase: dapB.
Step 5: 2,3,4,5-Tetrahydrodipicolinate => N-Succinyl-2-L-amino-6-oxoheptanedioate. Succinyl-CoA + 2,3,4,5-Tetrahydrodipicolinate + H2O <=> CoA + N-Succinyl-2-L-amino-6-oxoheptanedioate (R04365, EC 2.3.1.117). Catalysed by 2,3,4,5-tetrahydropyridine-2,6-dicarboxylate N-succinyltransferase: dapD (MOO44_04860).
Step 6: N-Succinyl-2-L-amino-6-oxoheptanedioate => N-Succinyl-LL-2,6-diaminoheptanedioate. N-Succinyl-LL-2,6-diaminoheptanedioate + 2-Oxoglutarate <=> N-Succinyl-2-L-amino-6-oxoheptanedioate + L-Glutamate (R04475, EC 2.6.1.17). Catalysed by acetylornithine/N-succinyldiaminopimelate aminotransferase: MOO44_03815.
Step 7: N-Succinyl-LL-2,6-diaminoheptanedioate => LL-2,6-Diaminoheptanedioate. N-Succinyl-LL-2,6-diaminoheptanedioate + H2O <=> Succinate + LL-2,6-Diaminoheptanedioate (R02734, EC 3.5.1.18). Catalysed by succinyl-diaminopimelate desuccinylase: MOO44_00125.
Step 8: LL-2,6-Diaminoheptanedioate <=> meso-2,6-Diaminoheptanedioate (R02735, EC 5.1.1.7). Catalysed by diaminopimelate epimerase: dapF (MOO44_04845).
Step 9: meso-2,6-Diaminoheptanedioate => L-Lysine. meso-2,6-Diaminoheptanedioate <=> L-Lysine + CO2 (R00451, EC 4.1.1.20). Catalysed by diaminopimelate decarboxylase: lysA (MOO44_04855).

Reaction sequence 2 (genes listed for only part of it)
Step 1: L-Aspartate => 4-Phospho-L-aspartate. Reaction R00480 (MOO44_00780, MOO44_04850), as in step 1 of reaction sequence 1.
Step 2: 4-Phospho-L-aspartate => L-Aspartate 4-semialdehyde. Reaction R02291 (MOO44_04885), as in step 2 of reaction sequence 1.
Step 3: L-Aspartate 4-semialdehyde => L-Homoserine. L-Homoserine + NAD+ <=> L-Aspartate 4-semialdehyde + NADH + H+ (R01773, EC 1.1.1.3). Catalysed by homoserine dehydrogenase: MOO44_00775. Alternatively: L-Homoserine + NADP+ <=> L-Aspartate 4-semialdehyde + NADPH + H+ (R01775, EC 1.1.1.3). Catalysed by homoserine dehydrogenase: MOO44_00775.
Step 4: L-Homoserine => O-Succinyl-L-homoserine. Succinyl-CoA + L-Homoserine <=> CoA + O-Succinyl-L-homoserine (R01777, EC 2.3.1.46). Catalysed by homoserine O-succinyltransferase/O-acetyltransferase: MOO44_00920.
Step 5: O-Succinyl-L-homoserine => L-Cystathionine. O-Succinyl-L-homoserine + L-Cysteine <=> L-Cystathionine + Succinate (R03260, EC 2.5.1.48). Catalysed by cystathionine gamma-synthase: MOO44_00930.
Step 6: From the product of step 3: L-Homoserine => O-Phospho-L-homoserine. ATP + L-Homoserine <=> ADP + O-Phospho-L-homoserine (R01771, EC 2.7.1.39). Catalysed by homoserine kinase: thrB (MOO44_00765).
Step 7: O-Phospho-L-homoserine => L-Cystathionine. Reaction R13363. No gene is listed for this step.
Step 8: L-Cystathionine => L-Homocysteine. L-Cystathionine + H2O <=> L-Homocysteine + Ammonia + Pyruvate (R01286, EC 4.4.1.13). Catalysed by cysteine-S-conjugate beta-lyase: MOO44_00935.
Step 9: L-Homocysteine => L-Methionine. 5-Methyltetrahydropteroyltri-L-glutamate + L-Homocysteine <=> Tetrahydropteroyltri-L-glutamate + L-Methionine (R04405, EC 2.1.1.14). Catalysed by 5-methyltetrahydropteroyltriglutamate--homocysteine methyltransferase: metE (MOO44_00825).

Reaction sequence 3
Step 1: 5-Phospho-alpha-D-ribose 1-diphosphate => 1-(5-Phospho-D-ribosyl)-ATP. 1-(5-Phospho-D-ribosyl)-ATP + Diphosphate <=> ATP + 5-Phospho-alpha-D-ribose 1-diphosphate (R01071, EC 2.4.2.17). Catalysed by ATP phosphoribosyltransferase: hisG (MOO44_00985).
Step 2: 1-(5-Phospho-D-ribosyl)-ATP => Phosphoribosyl-AMP. 1-(5-Phospho-D-ribosyl)-ATP + H2O <=> Phosphoribosyl-AMP + Diphosphate (R04035, EC 3.6.1.31). Catalysed by phosphoribosyl-ATP pyrophosphohydrolase: hisE (MOO44_01020).
Step 3: Phosphoribosyl-AMP => 5-(5-Phospho-D-ribosylaminoformimino)-1-(5-phosphoribosyl)-imidazole-4-carboxamide. Phosphoribosyl-AMP + H2O <=> 5-(5-Phospho-D-ribosylaminoformimino)-1-(5-phosphoribosyl)-imidazole-4-carboxamide (R04037, EC 3.5.4.19). Catalysed by phosphoribosyl-AMP cyclohydrolase: hisI (MOO44_01015).
Step 4: 5-(5-Phospho-D-ribosylaminoformimino)-1-(5-phosphoribosyl)-imidazole-4-carboxamide <=> N-(5'-Phospho-D-1'-ribulosylformimino)-5-amino-1-(5''-phospho-D-ribosyl)-4-imidazolecarboxamide (R04640, EC 5.3.1.16). Catalysed by phosphoribosylformimino-5-aminoimidazole carboxamide ribotide isomerase: MOO44_01005.
Step 5: N-(5'-Phospho-D-1'-ribulosylformimino)-5-amino-1-(5''-phospho-D-ribosyl)-4-imidazolecarboxamide => D-erythro-1-(Imidazol-4-yl)glycerol 3-phosphate. N-(5'-Phospho-D-1'-ribulosylformimino)-5-amino-1-(5''-phospho-D-ribosyl)-4-imidazolecarboxamide + L-Glutamine <=> D-erythro-1-(Imidazol-4-yl)glycerol 3-phosphate + 1-(5'-Phosphoribosyl)-5-amino-4-imidazolecarboxamide + L-Glutamate (R04558, EC 4.3.2.10). Catalysed by imidazole glycerol-phosphate synthase subunit HisF: hisF (MOO44_01010); imidazole glycerol-phosphate synthase subunit HisH: hisH (MOO44_01000).
Step 6: D-erythro-1-(Imidazol-4-yl)glycerol 3-phosphate => 3-(Imidazol-4-yl)-2-oxopropyl phosphate. D-erythro-1-(Imidazol-4-yl)glycerol 3-phosphate <=> 3-(Imidazol-4-yl)-2-oxopropyl phosphate + H2O (R03457, EC 4.2.1.19). Catalysed by imidazoleglycerol-phosphate dehydratase: hisB (MOO44_00995).
Step 7: 3-(Imidazol-4-yl)-2-oxopropyl phosphate => L-Histidinol phosphate. L-Histidinol phosphate + 2-Oxoglutarate <=> 3-(Imidazol-4-yl)-2-oxopropyl phosphate + L-Glutamate (R03243, EC 2.6.1.9). Catalysed by histidinol-phosphate aminotransferase: hisC (MOO44_01025).
Step 8: L-Histidinol phosphate => L-Histidinol. L-Histidinol phosphate + H2O <=> L-Histidinol + Orthophosphate (R03013, EC 3.1.3.15). Catalysed by histidinol-phosphatase (PHP family): hisJ (MOO44_00975).
Step 9: L-Histidinol => L-Histidinal. L-Histidinol + NAD+ <=> L-Histidinal + NADH + H+ (R03012, EC 1.1.1.23). Catalysed by histidinol dehydrogenase: hisD (MOO44_00990).
Step 10: L-Histidinal => L-Histidine. L-Histidinal + H2O + NAD+ <=> L-Histidine + NADH + H+ (R01163, EC 1.1.1.23). Catalysed by histidinol dehydrogenase: hisD.

Reaction sequence 4
Step 1: Glycerone phosphate <=> D-Glyceraldehyde 3-phosphate. D-Glyceraldehyde 3-phosphate <=> Glycerone phosphate (R01015, EC 5.3.1.1). Catalysed by triosephosphate isomerase (TIM): tpiA (MOO44_01970).
Step 2: D-Glyceraldehyde 3-phosphate <=> 3-Phospho-D-glyceroyl phosphate. D-Glyceraldehyde 3-phosphate + Orthophosphate + NAD+ <=> 3-Phospho-D-glyceroyl phosphate + NADH + H+ (R01061, EC 1.2.1.12). Catalysed by glyceraldehyde 3-phosphate dehydrogenase (phosphorylating): gap (MOO44_01980).
Step 3: 3-Phospho-D-glyceroyl phosphate <=> 3-Phospho-D-glycerate. ATP + 3-Phospho-D-glycerate <=> ADP + 3-Phospho-D-glyceroyl phosphate (R01512, EC 2.7.2.3). Catalysed by phosphoglycerate kinase: MOO44_01975.
Step 4: 3-Phospho-D-glycerate <=> 2-Phospho-D-glycerate. 2-Phospho-D-glycerate <=> 3-Phospho-D-glycerate (R01518, EC 5.4.2.11). Catalysed by 2,3-bisphosphoglycerate-dependent phosphoglycerate mutase: MOO44_02310, MOO44_02705.
Step 5: 2-Phospho-D-glycerate <=> Phosphoenolpyruvate. 2-Phospho-D-glycerate <=> Phosphoenolpyruvate + H2O (R00658, EC 4.2.1.11). Catalysed by enolase 1/2/3: eno (MOO44_01965), eno (MOO44_08465).
Step 6: Phosphoenolpyruvate => Pyruvate. ATP + Pyruvate <=> ADP + Phosphoenolpyruvate (R00200, EC 2.7.1.40). Catalysed by pyruvate kinase: pyk (MOO44_06570).

Reaction sequence 5
Step 1: L-Glutamate => L-Glutamyl 5-phosphate. ATP + L-Glutamate <=> ADP + L-Glutamyl 5-phosphate (R00239, EC 2.7.2.11). Catalysed by glutamate 5-kinase: proB (MOO44_05190).
Step 2: L-Glutamyl 5-phosphate => L-Glutamate 5-semialdehyde. L-Glutamate 5-semialdehyde + Orthophosphate + NADP+ <=> L-Glutamyl 5-phosphate + NADPH + H+ (R03313, EC 1.2.1.41). Catalysed by glutamate-5-semialdehyde dehydrogenase: MOO44_05185.
Step 3: L-Glutamate 5-semialdehyde => (S)-1-Pyrroline-5-carboxylate. L-Glutamate 5-semialdehyde <=> (S)-1-Pyrroline-5-carboxylate + H2O (R03314). Non-enzymatic.
Step 4: (S)-1-Pyrroline-5-carboxylate => L-Proline. L-Proline + NADP+ <=> (S)-1-Pyrroline-5-carboxylate + NADPH + H+ (R01251, EC 1.5.1.2). Catalysed by pyrroline-5-carboxylate reductase: proC (MOO44_00460).

Reaction sequence 6
Step 1: D-Fructose 6-phosphate <=> D-arabino-Hex-3-ulose 6-phosphate. D-arabino-Hex-3-ulose 6-phosphate <=> D-Fructose 6-phosphate (R05339, EC 5.3.1.27). Catalysed by 6-phospho-3-hexuloisomerase: MOO44_01765.
Step 2: D-arabino-Hex-3-ulose 6-phosphate <=> D-Ribulose 5-phosphate. D-Ribulose 5-phosphate + Formaldehyde <=> D-arabino-Hex-3-ulose 6-phosphate (R05338, EC 4.1.2.43). Catalysed by 3-hexulose-6-phosphate synthase: hxlA (MOO44_01770).
Step 3: D-Ribulose 5-phosphate <=> D-Ribose 5-phosphate. D-Ribose 5-phosphate <=> D-Ribulose 5-phosphate (R01056, EC 5.3.1.6). Catalysed by ribose 5-phosphate isomerase A: rpiA (MOO44_02300).

Reaction sequence 7
Step 1: Carbamoyl phosphate + L-Ornithine => L-Citrulline. Carbamoyl phosphate + L-Ornithine <=> Orthophosphate + L-Citrulline (R01398, EC 2.1.3.3). Catalysed by ornithine carbamoyltransferase: argF (MOO44_03835).
Step 2: L-Citrulline + L-Aspartate => N-(L-Arginino)succinate. ATP + L-Citrulline + L-Aspartate <=> AMP + Diphosphate + N-(L-Arginino)succinate (R01954, EC 6.3.4.5). Catalysed by argininosuccinate synthase: MOO44_04935.
Step 3: N-(L-Arginino)succinate => L-Arginine + Fumarate. N-(L-Arginino)succinate <=> Fumarate + L-Arginine (R01086, EC 4.3.2.1). Catalysed by argininosuccinate lyase: argH (MOO44_04940).

Reaction sequence 8 (genes listed for only part of it)
Step 1: L-Aspartate => 4-Phospho-L-aspartate. Reaction R00480 (MOO44_00780, MOO44_04850), as in step 1 of reaction sequence 1.
Step 2: 4-Phospho-L-aspartate => L-Aspartate 4-semialdehyde. Reaction R02291 (MOO44_04885), as in step 2 of reaction sequence 1.
Step 3: L-Aspartate 4-semialdehyde => (2S,4S)-4-Hydroxy-2,3,4,5-tetrahydrodipicolinate. Reaction R10147 (dapA), as in step 3 of reaction sequence 1.
Step 4: (2S,4S)-4-Hydroxy-2,3,4,5-tetrahydrodipicolinate => 2,3,4,5-Tetrahydrodipicolinate. Reaction R04198 (dapB), as in step 4 of reaction sequence 1. Alternatively: Reaction R04199 (dapB), as in step 4 of reaction sequence 1.
Step 5: 2,3,4,5-Tetrahydrodipicolinate => N-Acetyl-L-2-amino-6-oxopimelate. Reaction R04364. No gene is listed for this step.
Step 6: N-Acetyl-L-2-amino-6-oxopimelate => N6-Acetyl-LL-2,6-diaminoheptanedioate. N6-Acetyl-LL-2,6-diaminoheptanedioate + 2-Oxoglutarate <=> N-Acetyl-L-2-amino-6-oxopimelate + L-Glutamate (R04467, EC 2.6.1.-). Catalysed by aminotransferase: MOO44_00260, MOO44_00340, MOO44_01390, MOO44_04880.
Step 7: N6-Acetyl-LL-2,6-diaminoheptanedioate => LL-2,6-Diaminoheptanedioate. N6-Acetyl-LL-2,6-diaminoheptanedioate + H2O <=> Acetate + LL-2,6-Diaminoheptanedioate (R02733, EC 3.5.1.47). Catalysed by N-acetyldiaminopimelate deacetylase: MOO44_04865.
Step 8: LL-2,6-Diaminoheptanedioate => meso-2,6-Diaminoheptanedioate. Reaction R02735 (dapF), as in step 8 of reaction sequence 1.
Step 9: meso-2,6-Diaminoheptanedioate => L-Lysine. Reaction R00451 (lysA), as in step 9 of reaction sequence 1.

Reaction sequence 9
Step 1: Chorismate => Anthranilate. Chorismate + Ammonia <=> Anthranilate + Pyruvate + H2O (R00985, EC 4.1.3.27). Catalysed by anthranilate synthase component II: MOO44_01435. Alternatively: Chorismate + L-Glutamine <=> Anthranilate + Pyruvate + L-Glutamate (R00986, EC 4.1.3.27). Catalysed by anthranilate synthase component II: MOO44_01435.
Step 2: Anthranilate => N-(5-Phospho-D-ribosyl)anthranilate. N-(5-Phospho-D-ribosyl)anthranilate + Diphosphate <=> Anthranilate + 5-Phospho-alpha-D-ribose 1-diphosphate (R01073, EC 2.4.2.18). Catalysed by anthranilate phosphoribosyltransferase: trpD (MOO44_01430).
Step 3: N-(5-Phospho-D-ribosyl)anthranilate <=> 1-(2-Carboxyphenylamino)-1-deoxy-D-ribulose 5-phosphate (R03509, EC 5.3.1.24). Catalysed by phosphoribosylanthranilate isomerase: MOO44_01420.
Step 4: 1-(2-Carboxyphenylamino)-1-deoxy-D-ribulose 5-phosphate => Indoleglycerol phosphate. 1-(2-Carboxyphenylamino)-1-deoxy-D-ribulose 5-phosphate <=> Indoleglycerol phosphate + CO2 + H2O (R03508, EC 4.1.1.48). Catalysed by indole-3-glycerol phosphate synthase: trpC (MOO44_01425).
Step 5: Indoleglycerol phosphate => L-Tryptophan. L-Serine + Indoleglycerol phosphate <=> L-Tryptophan + D-Glyceraldehyde 3-phosphate + H2O (R02722, EC 4.2.1.20). Catalysed by tryptophan synthase alpha chain: trpA (MOO44_01410); tryptophan synthase beta chain: trpB (MOO44_01415).

Reaction sequence 10 (genes listed for only part of it)
Step 1: Phosphoenolpyruvate + D-Erythrose 4-phosphate => 2-Dehydro-3-deoxy-D-arabino-heptonate 7-phosphate. Phosphoenolpyruvate + D-Erythrose 4-phosphate + H2O <=> 2-Dehydro-3-deoxy-D-arabino-heptonate 7-phosphate + Orthophosphate (R01826, EC 2.5.1.54). Catalysed by 3-deoxy-7-phosphoheptulonate synthase: aroF (MOO44_01310).
Step 2: 2-Dehydro-3-deoxy-D-arabino-heptonate 7-phosphate => 3-Dehydroquinate. 2-Dehydro-3-deoxy-D-arabino-heptonate 7-phosphate <=> 3-Dehydroquinate + Orthophosphate (R03083, EC 4.2.3.4). Catalysed by 3-dehydroquinate synthase: aroB (MOO44_01315).
Step 3: 3-Dehydroquinate => 3-Dehydroshikimate. Reaction R03084. No gene is listed for this step.
Step 4: 3-Dehydroshikimate => Shikimate. Reaction R02413. No gene is listed for this step.
Step 5: Shikimate => Shikimate 3-phosphate. ATP + Shikimate <=> ADP + Shikimate 3-phosphate (R02412, EC 2.7.1.71). Catalysed by shikimate kinase: MOO44_01485.
Step 6: Shikimate 3-phosphate => 5-O-(1-Carboxyvinyl)-3-phosphoshikimate. Phosphoenolpyruvate + Shikimate 3-phosphate <=> Orthophosphate + 5-O-(1-Carboxyvinyl)-3-phosphoshikimate (R03460, EC 2.5.1.19). Catalysed by 3-phosphoshikimate 1-carboxyvinyltransferase: aroA (MOO44_01475).
Step 7: 5-O-(1-Carboxyvinyl)-3-phosphoshikimate => Chorismate. 5-O-(1-Carboxyvinyl)-3-phosphoshikimate <=> Chorismate + Orthophosphate (R01714, EC 4.2.3.5). Catalysed by chorismate synthase: aroC (MOO44_01470).

Reaction sequence 11 (genes listed for only part of it)
Step 1: L-Glutamate => N-Acetyl-L-glutamate. Acetyl-CoA + L-Glutamate <=> CoA + N-Acetyl-L-glutamate (R00259, EC 2.3.1.1). Catalysed by glutamate N-acetyltransferase / amino-acid N-acetyltransferase: argJ (MOO44_03825).
Step 2: N-Acetyl-L-glutamate => N-Acetyl-L-glutamate 5-phosphate. Reaction R02649. No gene is listed for this step.
Step 3: N-Acetyl-L-glutamate 5-phosphate => N-Acetyl-L-glutamate 5-semialdehyde. N-Acetyl-L-glutamate 5-semialdehyde + Orthophosphate + NADP+ <=> N-Acetyl-L-glutamate 5-phosphate + NADPH + H+ (R03443, EC 1.2.1.38). Catalysed by N-acetyl-gamma-glutamyl-phosphate reductase: argC (MOO44_03830).
Step 4: N-Acetyl-L-glutamate 5-semialdehyde => N-Acetylornithine. N-Acetylornithine + 2-Oxoglutarate <=> N-Acetyl-L-glutamate 5-semialdehyde + L-Glutamate (R02283, EC 2.6.1.11). Catalysed by acetylornithine/N-succinyldiaminopimelate aminotransferase: MOO44_03815.
Step 5: N-Acetylornithine + Carbamoyl phosphate => N-Acetyl-L-citrulline. Reaction R07245. No gene is listed for this step.
Step 6: N-Acetyl-L-citrulline => L-Citrulline. Reaction R09107. No gene is listed for this step.
Step 7: L-Citrulline + L-Aspartate => N-(L-Arginino)succinate. Reaction R01954 (MOO44_04935), as in step 2 of reaction sequence 7.
Step 8: N-(L-Arginino)succinate => L-Arginine + Fumarate. Reaction R01086 (argH), as in step 3 of reaction sequence 7.

Reaction sequence 12 (genes listed for only part of it)
Step 1: Pyruvate => (R)-2-Methylmalate. Reaction R07399. No gene is listed for this step.
Step 2: (R)-2-Methylmalate => 2-Methylmaleate. (R)-2-Methylmalate <=> 2-Methylmaleate + H2O (R03896, EC 4.2.1.35). Catalysed by 3-isopropylmalate/(R)-2-methylmalate dehydratase large subunit: leuC (MOO44_03930); 3-isopropylmalate/(R)-2-methylmalate dehydratase small subunit: leuD (MOO44_03935).
Step 3: 2-Methylmaleate => D-erythro-3-Methylmalate. 2-Methylmaleate + H2O <=> D-erythro-3-Methylmalate (R03898, EC 4.2.1.35). Catalysed by 3-isopropylmalate/(R)-2-methylmalate dehydratase large subunit: leuC; 3-isopropylmalate/(R)-2-methylmalate dehydratase small subunit: leuD.
Step 4: D-erythro-3-Methylmalate => 2-Oxobutanoate. 2-Oxobutanoate + CO2 + NADH + H+ <=> D-erythro-3-Methylmalate + NAD+ (R00994, EC 1.1.1.85). Catalysed by 3-isopropylmalate dehydrogenase: leuB (MOO44_03925).

Reaction sequence 13 (genes listed for only part of it)
Step 1: L-Methionine => S-Adenosyl-L-methionine. Orthophosphate + Diphosphate + S-Adenosyl-L-methionine <=> ATP + L-Methionine + H2O (R00177, EC 2.5.1.6). Catalysed by S-adenosylmethionine synthetase: metK (MOO44_07715).
Step 2: S-Adenosyl-L-methionine => S-Adenosyl-L-homocysteine. Reaction R10404. No gene is listed for this step.
Step 3: S-Adenosyl-L-homocysteine => S-Ribosyl-L-homocysteine. S-Adenosyl-L-homocysteine + H2O <=> S-Ribosyl-L-homocysteine + Adenine (R00194, EC 3.2.2.9). Catalysed by adenosylhomocysteine nucleosidase: MOO44_06005.
Step 4: S-Ribosyl-L-homocysteine => L-Homocysteine. S-Ribosyl-L-homocysteine <=> (S)-4,5-Dihydroxypentane-2,3-dione + L-Homocysteine (R01291, EC 4.4.1.21). Catalysed by S-ribosylhomocysteine lyase: MOO44_03850.
Step 5: L-Homocysteine => L-Cystathionine. Reaction R10305. No gene is listed for this step.
Step 6: L-Cystathionine => L-Cysteine. Reaction R01001. No gene is listed for this step.

Reaction sequence 14 (genes listed for only part of it)
Step 1: 3-Phospho-D-glycerate <=> 3-Phosphonooxypyruvate. 3-Phospho-D-glycerate + NAD+ <=> 3-Phosphonooxypyruvate + NADH + H+ (R01513, EC 1.1.1.95). Catalysed by D-3-phosphoglycerate dehydrogenase / 2-oxoglutarate reductase: MOO44_03415.
Step 2: 3-Phosphonooxypyruvate <=> O-Phospho-L-serine. O-Phospho-L-serine + 2-Oxoglutarate <=> 3-Phosphonooxypyruvate + L-Glutamate (R04173, EC 2.6.1.52). Catalysed by phosphoserine aminotransferase: serC (MOO44_03410).
Step 3: O-Phospho-L-serine => L-Serine. Reaction R00582. No gene is listed for this step.

Further reactions
* Pyruvate => (S)-2-Acetolactate. (S)-2-Acetolactate + CO2 <=> 2 Pyruvate (R00226, EC 2.2.1.6). Catalysed by acetolactate synthase I/II/III large subunit: alsS (MOO44_00525).
* 3-Methyl-2-oxobutanoic acid <=> L-Valine. L-Valine + 2-Oxoglutarate <=> 3-Methyl-2-oxobutanoic acid + L-Glutamate (R01214, EC 2.6.1.42). Catalysed by branched-chain amino acid aminotransferase: MOO44_01575.
* 2-Oxobutanoate => (S)-2-Aceto-2-hydroxybutanoate. Pyruvate + 2-Oxobutanoate <=> (S)-2-Aceto-2-hydroxybutanoate + CO2 (R08648, EC 2.2.1.6). Catalysed by acetolactate synthase I/II/III large subunit: alsS.
* (S)-3-Methyl-2-oxopentanoic acid <=> L-Isoleucine. L-Isoleucine + 2-Oxoglutarate <=> (S)-3-Methyl-2-oxopentanoic acid + L-Glutamate (R02199, EC 2.6.1.42). Catalysed by branched-chain amino acid aminotransferase: MOO44_01575.
* N-Acetylornithine => L-Ornithine. N-Acetylornithine + L-Glutamate <=> L-Ornithine + N-Acetyl-L-glutamate (R02282, EC 2.3.1.35). Catalysed by glutamate N-acetyltransferase / amino-acid N-acetyltransferase: argJ.
* D-Xylulose 5-phosphate <=> D-Ribulose 5-phosphate. D-Ribulose 5-phosphate <=> D-Xylulose 5-phosphate (R01529, EC 5.1.3.1). Catalysed by ribulose-phosphate 3-epimerase: rpe (MOO44_07065).
* O-Phospho-L-homoserine => L-Threonine. O-Phospho-L-homoserine + H2O <=> L-Threonine + Orthophosphate (R01466, EC 4.2.3.1). Catalysed by threonine synthase: thrC (MOO44_00770).
* Chorismate <=> Prephenate (R01715, EC 5.4.99.5). Catalysed by chorismate mutase: MOO44_00760.
* Phenylpyruvate => L-Phenylalanine. L-Phenylalanine + 2-Oxoglutarate <=> Phenylpyruvate + L-Glutamate (R00694, EC 2.6.1.9). Catalysed by histidinol-phosphate aminotransferase: hisC.
* 3-(4-Hydroxyphenyl)pyruvate => L-Tyrosine. L-Tyrosine + 2-Oxoglutarate <=> 3-(4-Hydroxyphenyl)pyruvate + L-Glutamate (R00734, EC 2.6.1.9). Catalysed by histidinol-phosphate aminotransferase: hisC.
* D-Ribose 5-phosphate => 5-Phospho-alpha-D-ribose 1-diphosphate. ATP + D-Ribose 5-phosphate <=> AMP + 5-Phospho-alpha-D-ribose 1-diphosphate (R01049, EC 2.7.6.1). Catalysed by ribose-phosphate pyrophosphokinase: MOO44_02565.
* 3-Methyl-2-oxobutanoic acid => alpha-Isopropylmalate. alpha-Isopropylmalate + CoA <=> Acetyl-CoA + 3-Methyl-2-oxobutanoic acid + H2O (R01213, EC 2.3.3.13). Catalysed by 2-isopropylmalate synthase: MOO44_03920.
* alpha-Isopropylmalate => (2R,3S)-3-Isopropylmalate. (2R,3S)-3-Isopropylmalate <=> alpha-Isopropylmalate (R10170, EC 4.2.1.33). Catalysed by 3-isopropylmalate/(R)-2-methylmalate dehydratase large subunit: leuC; 3-isopropylmalate/(R)-2-methylmalate dehydratase small subunit: leuD.
* (2R,3S)-3-Isopropylmalate => 4-Methyl-2-oxopentanoate. (2R,3S)-3-Isopropylmalate + NAD+ <=> 4-Methyl-2-oxopentanoate + CO2 + NADH + H+ (R10052, EC 1.1.1.85). Catalysed by 3-isopropylmalate dehydrogenase: leuB.
* L-Aspartate => L-Asparagine. ATP + L-Aspartate + L-Glutamine + H2O <=> AMP + Diphosphate + L-Asparagine + L-Glutamate (R00578, EC 6.3.5.4). Catalysed by asparagine synthase (glutamine-hydrolysing): asnB (MOO44_07575).
* L-Glutamate => L-Glutamine. ATP + L-Glutamate + Ammonia <=> ADP + Orthophosphate + L-Glutamine (R00253, EC 6.3.1.2). Catalysed by glutamine synthetase: glnA (MOO44_07240).
* Glycine <=> L-Serine. 5,10-Methylenetetrahydrofolate + Glycine + H2O <=> Tetrahydrofolate + L-Serine (R00945, EC 2.1.2.1). Catalysed by glycine hydroxymethyltransferase: MOO44_00280, MOO44_08240.
* (S)-1-Pyrroline-5-carboxylate => L-Proline. L-Proline + NAD+ <=> (S)-1-Pyrroline-5-carboxylate + NADH + H+ (R01248, EC 1.5.1.2). Catalysed by pyrroline-5-carboxylate reductase: proC.
* L-Histidinol => L-Histidine. L-Histidinol + 2 NAD+ + H2O <=> L-Histidine + 2 NADH + 2 H+ (R01158, EC 1.1.1.23). Catalysed by histidinol dehydrogenase: hisD.
* L-Leucine <=> 4-Methyl-2-oxopentanoate. L-Leucine + 2-Oxoglutarate <=> 4-Methyl-2-oxopentanoate + L-Glutamate (R01090, EC 2.6.1.42). Catalysed by branched-chain amino acid aminotransferase: MOO44_01575.

The pathway described above: Biosynthesis of amino acids - Nicoliella spurrieriana
KEGG pathway lbe01230
Class: Pathway map

This map presents a modular architecture of the biosynthesis pathways of twenty amino acids, which may be viewed as consisting of the core part and its extensions. The core part is the KEGG module for conversion of three-carbon compounds from glyceraldehyde-3P to pyruvate, together with the pathways around serine and glycine. This KEGG module is the most conserved one in the KEGG MODULE database and is found in almost all the completely sequenced genomes. The extensions are the pathways containing the reaction modules RM001, RM033, RM032, and RM002 for biosynthesis of branched-chain amino acids (left) and basic amino acids (bottom), and the pathways for biosynthesis of histidine and aromatic amino acids (top right). It is interesting to note that the so-called essential amino acids that cannot be synthesized in human and other organisms generally appear in these extensions. Furthermore, the bottom extension of basic amino acids appears to be most divergent containing multiple pathways for lysine biosynthesis and multiple gene sets for arginine biosynthesis.

Modules complete in this genome
* Histidine biosynthesis, PRPP => histidine (M00026)
* Glycolysis, core module involving three-carbon compounds (M00002)
* PRPP biosynthesis, ribose-5P => PRPP (M00005)
* Proline biosynthesis, glutamate => proline (M00015)
* Lysine biosynthesis, succinyl-DAP pathway, aspartate => lysine (M00016)
* Methionine biosynthesis, aspartate => homoserine => methionine (M00017)
* Threonine biosynthesis, aspartate => homoserine => threonine (M00018)
* Pentose phosphate pathway, archaea, fructose-6P => ribose-5P (M00580)
* Leucine biosynthesis, 2-oxoisovalerate => 2-oxoisocaproate (M00432)
* Arginine biosynthesis, ornithine => arginine (M00844)
